Model Exported from COBRA Toolbox (emilpaulitz/PCM): MetaCyc:L-phenylalanine degradation III
Organism: an organism or community that the file does not name
7 reactions and 3 genes.

- alpha-Ketoglutarate, 2-Oxoglutarate + Phenylalanine => Glutamate + Phenylpyruvate in the chloroplast. L-Phenylalanine:2-oxoglutarate aminotransferase (EC 2.6.1.1, 2.6.1.9), encoded by ATKyr_1_2G23420.
- Glutamate + Phenylpyruvate => alpha-Ketoglutarate, 2-Oxoglutarate + Phenylalanine in the chloroplast. L-Phenylalanine:2-oxoglutarate aminotransferase (reversible) (EC 2.6.1.1, 2.6.1.9), encoded by ATKyr_1_2G23420.
- alpha-Ketoglutarate, 2-Oxoglutarate + Phenylalanine => Glutamate + Phenylpyruvate in the chloroplast. L-Phenylalanine:2-oxoglutarate aminotransferase (EC 2.6.1.1, 2.6.1.9), encoded by ATKyr_1_4G39250.
- Glutamate + Phenylpyruvate => alpha-Ketoglutarate, 2-Oxoglutarate + Phenylalanine in the chloroplast. L-Phenylalanine:2-oxoglutarate aminotransferase (reversible) (EC 2.6.1.1, 2.6.1.9), encoded by ATKyr_1_4G39250.
- H+, proton + Phenylpyruvate => Phenylacetaldehyde + CO2, carbon dioxide in the chloroplast. phenylpyruvate carboxy-lyase (phenylacetaldehyde-forming), no gene assigned. Evidence and GPR from Uniprot or BRENDA
- NADH + H+, proton + Phenylacetaldehyde => Phenylethyl alcohol + NAD+ in the chloroplast. phenylethylalcohol:NAD+ oxidoreductase (reversible), encoded by ATKyr_1_1G32600. Evidence and GPR from Uniprot or BRENDA
- Phenylethyl alcohol + NAD+ => NADH + H+, proton + Phenylacetaldehyde in the chloroplast. phenylethylalcohol:NAD+ oxidoreductase, encoded by ATKyr_1_1G32600. Evidence and GPR from Uniprot or BRENDA